A KEGG organism pathway
Organism: Anopheles coluzzii (Eukaryotes > Animals > Insects > Diptera)
Derived from the reference map by orthology, which does not show that the pathway is active here.
Only part of this genome's gene assignments is listed here. (part 4 of 9)

Reaction sequence 62 (genes listed for only part of it):
1) L-Lysine <=> N6-(L-1,3-Dicarboxypropyl)-L-lysine. N6-(L-1,3-Dicarboxypropyl)-L-lysine + NADP+ + H2O <=> L-Lysine + 2-Oxoglutarate + NADPH + H+ (R00716, EC 1.5.1.8). Catalysed by alpha-aminoadipic semialdehyde synthase: LKRSDH (120957044).
2) N6-(L-1,3-Dicarboxypropyl)-L-lysine <=> L-2-Aminoadipate 6-semialdehyde. N6-(L-1,3-Dicarboxypropyl)-L-lysine + NAD+ + H2O <=> L-Glutamate + L-2-Aminoadipate 6-semialdehyde + NADH + H+ (R02313, EC 1.5.1.9). Catalysed by alpha-aminoadipic semialdehyde synthase: LKRSDH.
3) L-2-Aminoadipate 6-semialdehyde <=> L-2-Aminoadipate. L-2-Aminoadipate 6-semialdehyde + NAD+ + H2O <=> L-2-Aminoadipate + NADH + H+ (R03102, EC 1.2.1.31). Catalysed by aldehyde dehydrogenase family 7 member A1: Aldh7A1. Alternatively: L-2-Aminoadipate 6-semialdehyde + NADP+ + H2O <=> L-2-Aminoadipate + NADPH + H+ (R03103, EC 1.2.1.31). Catalysed by aldehyde dehydrogenase family 7 member A1: Aldh7A1.
4) L-2-Aminoadipate <=> 2-Oxoadipate. Reaction R01939.
5) 2-Oxoadipate + Enzyme N6-(lipoyl)lysine => [Dihydrolipoyllysine-residue succinyltransferase] S-glutaryldihydrolipoyllysine. 2-Oxoadipate + Enzyme N6-(lipoyl)lysine <=> [Dihydrolipoyllysine-residue succinyltransferase] S-glutaryldihydrolipoyllysine + CO2 (R01940, EC 1.2.4.-). Catalysed by 2-oxoadipate dehydrogenase E1 component: 120949321. Alternatively: 2-Oxoadipate + Thiamin diphosphate <=> 4-Carboxy-1-hydroxybutyryl-ThPP + CO2 (R13166, EC 1.2.4.-). Catalysed by 2-oxoadipate dehydrogenase E1 component: 120949321. Then: 4-Carboxy-1-hydroxybutyryl-ThPP + Enzyme N6-(lipoyl)lysine <=> [Dihydrolipoyllysine-residue succinyltransferase] S-glutaryldihydrolipoyllysine + Thiamin diphosphate (R13167, EC 1.2.4.-). Catalysed by 2-oxoadipate dehydrogenase E1 component: 120949321.
6) [Dihydrolipoyllysine-residue succinyltransferase] S-glutaryldihydrolipoyllysine => Glutaryl-CoA. Glutaryl-CoA + Enzyme N6-(dihydrolipoyl)lysine <=> CoA + [Dihydrolipoyllysine-residue succinyltransferase] S-glutaryldihydrolipoyllysine (R02571, EC 2.3.1.61). Catalysed by 2-oxoglutarate dehydrogenase E2 component (dihydrolipoamide succinyltransferase): 120948261.
  Alternative to steps 5-6: 2-Oxoadipate <=> Glutaryl-CoA. 2-Oxoadipate + CoA + NAD+ <=> Glutaryl-CoA + CO2 + NADH + H+ (R01933, EC 1.2.1.-). Catalysed by dihydrolipoyl dehydrogenase: 120955778; 2-oxoglutarate dehydrogenase E2 component (dihydrolipoamide succinyltransferase): 120948261; 2-oxoadipate dehydrogenase E1 component: 120949321.
7) New starting compound: Enzyme N6-(dihydrolipoyl)lysine <=> Enzyme N6-(lipoyl)lysine. Reaction R07618 (120955778), as in step 6 of reaction sequence 5.
8) From the product of step 6: Glutaryl-CoA <=> Crotonoyl-CoA. Glutaryl-CoA + Electron-transferring flavoprotein <=> Crotonoyl-CoA + Reduced electron-transferring flavoprotein + CO2 (R02488, EC 1.3.8.6). Catalysed by glutaryl-CoA dehydrogenase: 120956424.
9) Crotonoyl-CoA <=> (S)-3-Hydroxybutanoyl-CoA. Reaction R03026 (Echs1, Mtpalpha), as in step 26 of reaction sequence 2.
10) (S)-3-Hydroxybutanoyl-CoA <=> Acetoacetyl-CoA. Reaction R01975 (120959440, 120959441), as in step 27 of reaction sequence 2.

Reaction sequence 63:
1) 1-Phosphatidyl-D-myo-inositol <=> (GlcNAc)1 (Ino-P)1. UDP-N-acetyl-D-glucosamine + 1-Phosphatidyl-D-myo-inositol <=> UDP + G00143 (R05916, EC 2.4.1.198). Catalysed by phosphatidylinositol N-acetylglucosaminyltransferase subunit A: PIG-A (120956338); phosphatidylinositol N-acetylglucosaminyltransferase subunit H: PIG-H (120953905); phosphatidylinositol N-acetylglucosaminyltransferase subunit C: PIG-C (120952386); phosphatidylinositol N-acetylglucosaminyltransferase subunit Q: PIG-Q (120952090); phosphatidylinositol N-acetylglucosaminyltransferase subunit P: PIG-P (120957018).
2) (GlcNAc)1 (Ino-P)1 <=> (GlcN)1 (Ino-P)1. G00143 + H2O <=> G00144 + Acetate (R05917, EC 3.5.1.89). Catalysed by N-acetylglucosaminylphosphatidylinositol deacetylase: PIG-L (120949637).
3) (GlcN)1 (Ino-P)1 <=> (GlcN)1 (Ino(acyl)-P)1. G00144 + Palmitoyl-CoA <=> G00145 + CoA (R05918, EC 2.3.-.-). Catalysed by glucosaminylphosphatidylinositol acyltransferase: 120957653.
4) (GlcN)1 (Ino(acyl)-P)1 <=> (GlcN)1 (Ino(acyl)-P)1 (Man)1. Dolichyl phosphate D-mannose + G00145 <=> Dolichyl phosphate + G00146 (R05919, EC 2.4.1.-). Catalysed by GPI mannosyltransferase 1 subunit M: PIG-M (120954903); GPI mannosyltransferase 1 subunit X: PIG-X (120954730).
5) (GlcN)1 (Ino(acyl)-P)1 (Man)1 <=> (GlcN)1 (Ino(acyl)-P)1 (Man)2. G00146 + Dolichyl phosphate D-mannose <=> G13128 + Dolichyl phosphate (R12350, EC 2.4.1.-). Catalysed by GPI mannosyltransferase 2: PIG-V (120947556).
6) (GlcN)1 (Ino(acyl)-P)1 (Man)2 <=> (GlcN)1 (Ino(acyl)-P)1 (Man)2 (EtN)1 (P)1. G13128 + Phosphatidylethanolamine <=> G00148 + 1,2-Diacyl-sn-glycerol (R12351, EC 2.7.-.-). Catalysed by GPI ethanolamine phosphate transferase 1: PIG-N (120950747).
7) (GlcN)1 (Ino(acyl)-P)1 (Man)2 (EtN)1 (P)1 <=> (GlcN)1 (Ino(acyl)-P)1 (Man)3 (EtN)1 (P)1. Dolichyl phosphate D-mannose + G00148 <=> Dolichyl phosphate + G00149 (R05922, EC 2.4.1.-). Catalysed by GPI mannosyltransferase 3: PIG-B (120947901).
8) (GlcN)1 (Ino(acyl)-P)1 (Man)3 (EtN)1 (P)1 <=> (GlcN)1 (Ino(acyl)-P)1 (Man)3 (EtN)2 (P)2. Phosphatidylethanolamine + G00149 <=> 1,2-Diacyl-sn-glycerol + G13044 (R08107, EC 2.7.-.-). Catalysed by GPI ethanolamine phosphate transferase 2/3 subunit F: PIG-F (120951959); GPI ethanolamine phosphate transferase 3 subunit O: PIG-O (120952978).
9) (GlcN)1 (Ino(acyl)-P)1 (Man)3 (EtN)2 (P)2 <=> (GlcN)1 (Ino(acyl)-P)1 (Man)3 (EtN)3 (P)3. Phosphatidylethanolamine + G13044 <=> 1,2-Diacyl-sn-glycerol + G13152 (R12702, EC 2.7.-.-). Catalysed by GPI ethanolamine phosphate transferase 2/3 subunit F: PIG-F; ethanolamine phosphate transferase 2 subunit G: PIG-G (120949640).

Reaction sequence 64 (genes listed for only part of it):
1) D-Ribulose 1,5-bisphosphate <=> 2-Phosphoglycolate + 3-Phospho-D-glycerate. Reaction R03140.
2) 2-Phosphoglycolate <=> Glycolate. 2-Phosphoglycolate + H2O <=> Glycolate + Orthophosphate (R01334, EC 3.1.3.18). Catalysed by phosphoglycolate phosphatase: 120958672.
3) Glycolate + Oxygen <=> Glyoxylate + Hydrogen peroxide (R00475, EC 1.1.3.15). Catalysed by (S)-2-hydroxy-acid oxidase: 120955415, Hao (120959414).
4) Hydrogen peroxide => Oxygen. 2 Hydrogen peroxide <=> Oxygen + 2 H2O (R00009, EC 1.11.1.6). Catalysed by catalase: 120961486.
5) From the product of step 3: Glyoxylate + L-Glutamate <=> 2-Oxoglutarate + Glycine. Glycine + 2-Oxoglutarate <=> Glyoxylate + L-Glutamate (R00372, EC 2.6.1.44). Catalysed by alanine-glyoxylate transaminase / (R)-3-amino-2-methylpropionate-pyruvate transaminase: 120955850; alanine-glyoxylate transaminase / serine-glyoxylate transaminase / serine-pyruvate transaminase: Agxt (120951501), 120957530.
  Alternative to step 5: Glyoxylate <=> Glycine. L-Alanine + Glyoxylate <=> Pyruvate + Glycine (R00369, EC 2.6.1.44). Catalysed by alanine-glyoxylate transaminase / (R)-3-amino-2-methylpropionate-pyruvate transaminase: 120955850; alanine-glyoxylate transaminase / serine-glyoxylate transaminase / serine-pyruvate transaminase: Agxt, 120957530.
6) Glycine <=> L-Serine. Reaction R00945 (Shmt), as in step 1 of reaction sequence 24.
7) L-Serine + Glyoxylate <=> Hydroxypyruvate + Glycine (R00588, EC 2.6.1.45). Catalysed by alanine-glyoxylate transaminase / serine-glyoxylate transaminase / serine-pyruvate transaminase: Agxt, 120957530.
8) Hydroxypyruvate <=> D-Glycerate. D-Glycerate + NAD+ <=> Hydroxypyruvate + NADH + H+ (R01388, EC 1.1.1.81). Catalysed by glyoxylate/hydroxypyruvate reductase: 120953628, 120956436, 120957918, 120957919. Alternatively: D-Glycerate + NADP+ <=> Hydroxypyruvate + NADPH + H+ (R01392, EC 1.1.1.79, 1.1.1.81). Catalysed by glyoxylate/hydroxypyruvate reductase: 120953628, 120956436, 120957918, 120957919.
9) D-Glycerate <=> 3-Phospho-D-glycerate. Reaction R01514.
10) From the product of step 7: Glycine <=> Ammonia. Reaction R01221 (120949153, 120955778, 120950805, ppl), as in step 4 of reaction sequence 34.

Reaction sequence 65 (genes listed for only part of it):
1) Oxaloacetate <=> Phosphoenolpyruvate. GTP + Oxaloacetate <=> GDP + Phosphoenolpyruvate + CO2 (R00431, EC 4.1.1.32). Catalysed by phosphoenolpyruvate carboxykinase (GTP): Pepck1 (120949311). Alternatively: ITP + Oxaloacetate <=> IDP + Phosphoenolpyruvate + CO2 (R00726, EC 4.1.1.32). Catalysed by phosphoenolpyruvate carboxykinase (GTP): Pepck1.
2) Phosphoenolpyruvate <=> 2-Phospho-D-glycerate. Reaction R00658 (Eno), as in step 9 of reaction sequence 7.
3) 2-Phospho-D-glycerate <=> 3-Phospho-D-glycerate. Reaction R01518 (120950099, 120951294), as in step 8 of reaction sequence 7.
4) 3-Phospho-D-glycerate <=> 3-Phospho-D-glyceroyl phosphate. Reaction R01512 (Pgk), as in step 7 of reaction sequence 7.
5) 3-Phospho-D-glyceroyl phosphate <=> D-Glyceraldehyde 3-phosphate. Reaction R01061 (120958972), as in step 6 of reaction sequence 7.
6) D-Glyceraldehyde 3-phosphate <=> Glycerone phosphate. Reaction R01015 (Tpi), as in step 5 of reaction sequence 7.
7) Glycerone phosphate + D-Glyceraldehyde 3-phosphate <=> D-Fructose 1,6-bisphosphate. Reaction R01068 (Ald1), as in step 4 of reaction sequence 7.
8) D-Fructose 1,6-bisphosphate <=> D-Fructose 6-phosphate. Reaction R00762.

Reaction sequence 66 (genes listed for only part of it):
1) GTP <=> Formamidopyrimidine nucleoside triphosphate. Reaction R00428 (Pu), as in step 1 of reaction sequence 20.
2) Formamidopyrimidine nucleoside triphosphate <=> 2,5-Diaminopyrimidine nucleoside triphosphate. Reaction R05046 (Pu), as in step 2 of reaction sequence 20.
3) 2,5-Diaminopyrimidine nucleoside triphosphate <=> 2,5-Diamino-6-(5'-triphosphoryl-3',4'-trihydroxy-2'-oxopentyl)-amino-4-oxopyrimidine. Reaction R05048 (Pu), as in step 3 of reaction sequence 20.
4) 2,5-Diamino-6-(5'-triphosphoryl-3',4'-trihydroxy-2'-oxopentyl)-amino-4-oxopyrimidine <=> 7,8-Dihydroneopterin 3'-triphosphate. Reaction R04639 (Pu), as in step 4 of reaction sequence 20.
5) 7,8-Dihydroneopterin 3'-triphosphate <=> Dihydroneopterin phosphate. Reaction R04638.
6) Dihydroneopterin phosphate <=> 7,8-Dihydroneopterin. Reaction R04621.
  Alternative to steps 5-6: 7,8-Dihydroneopterin 3'-triphosphate <=> 7,8-Dihydroneopterin. 7,8-Dihydroneopterin 3'-triphosphate + 3 H2O <=> 7,8-Dihydroneopterin + 3 Orthophosphate (R04620, EC 3.1.3.1). Catalysed by alkaline phosphatase: 120949709, 120950463, 120951314, 120953013, 120954958, 120954988, 120954989, 120956264, Alp4 (120956696).
7) 7,8-Dihydroneopterin <=> 6-(Hydroxymethyl)-7,8-dihydropterin. Reaction R03504.
8) 6-(Hydroxymethyl)-7,8-dihydropterin <=> 6-Hydroxymethyl-7,8-dihydropterin diphosphate. Reaction R03503.
9) From the product of step 7: 6-(Hydroxymethyl)-7,8-dihydropterin <=> Dihydropteroate. Reaction R03066.
10) From the product of step 8: 6-Hydroxymethyl-7,8-dihydropterin diphosphate <=> Dihydropteroate. Reaction R03067.
11) Dihydropteroate <=> Dihydrofolate. Reaction R02237.
12) Dihydrofolate <=> Tetrahydrofolate. Tetrahydrofolate + NAD+ <=> Dihydrofolate + NADH + H+ (R00936, EC 1.5.1.3). Catalysed by dihydrofolate reductase: Dhfr (120960034). Alternatively: Tetrahydrofolate + NADP+ <=> Dihydrofolate + NADPH + H+ (R00939, EC 1.5.1.3). Catalysed by dihydrofolate reductase: Dhfr.

Reaction sequence 67 (genes listed for only part of it):
1) Heparan sulfate <=> (GlcA)2 (GlcN)1 (GlcNAc)1 (LIdoA)1 (S)4. Reaction R07811.
2) (GlcA)2 (GlcN)1 (GlcNAc)1 (LIdoA)1 (S)4 <=> (GlcA)2 (GlcN)1 (GlcNAc)1 (LIdoA)1 (S)3. G13034 + H2O <=> G13035 + Sulfate (R07812, EC 3.1.6.13). Catalysed by iduronate 2-sulfatase: Ids.
3) (GlcA)2 (GlcN)1 (GlcNAc)1 (LIdoA)1 (S)3 <=> (GlcA)2 (GlcN)1 (GlcNAc)1 (S)3. G13035 + H2O <=> G13036 + L-Iduronic acid (R07813, EC 3.2.1.76). Catalysed by L-iduronidase: 120957692.
4) (GlcA)2 (GlcN)1 (GlcNAc)1 (S)3 <=> (GlcA)2 (GlcN)1 (GlcNAc)1 (S)2. G13036 + H2O <=> G13037 + Sulfate (R07814, EC 3.10.1.1). Catalysed by N-sulfoglucosamine sulfohydrolase: Sgsh (120949141).
5) (GlcA)2 (GlcN)1 (GlcNAc)1 (S)2 <=> (GlcA)2 (GlcNAc)2 (S)2. Acetyl-CoA + G13037 <=> CoA + G13038 (R07815, EC 2.3.1.78). Catalysed by heparan-alpha-glucosaminide N-acetyltransferase: Hgsnat (120950507).
6) (GlcA)2 (GlcNAc)2 (S)2 <=> (GlcA)2 (GlcNAc)1 (S)2. G13038 + H2O <=> G13039 + N-Acetyl-D-glucosamine (R07816, EC 3.2.1.50). Catalysed by alpha-N-acetylglucosaminidase: Naglu (120956388).
7) (GlcA)2 (GlcNAc)1 (S)2 <=> (GlcA)2 (GlcNAc)1 (S)1. Reaction R07817.
8) (GlcA)2 (GlcNAc)1 (S)1 <=> (GlcA)1 (GlcNAc)1 (S)1. G13040 + H2O <=> G09660 + D-Glucuronate (R07818, EC 3.2.1.31). Catalysed by beta-glucuronidase: 120956713.
9) (GlcA)1 (GlcNAc)1 (S)1 <=> (GlcA)1 (GlcNAc)1. G09660 + H2O <=> G02632 + Sulfate (R07819, EC 3.1.6.14). Catalysed by N-acetylglucosamine-6-sulfatase: 120950685.

Reaction sequence 68:
1) L-Glutamine <=> Carbamoyl phosphate. 2 ATP + L-Glutamine + HCO3- + H2O <=> 2 ADP + Orthophosphate + L-Glutamate + Carbamoyl phosphate (R00575, EC 6.3.5.5). Catalysed by carbamoyl-phosphate synthase / aspartate carbamoyltransferase / dihydroorotase: rudimentary (120949972).
2) Carbamoyl phosphate <=> N-Carbamoyl-L-aspartate. Carbamoyl phosphate + L-Aspartate <=> Orthophosphate + N-Carbamoyl-L-aspartate (R01397, EC 2.1.3.2). Catalysed by carbamoyl-phosphate synthase / aspartate carbamoyltransferase / dihydroorotase: rudimentary.
3) N-Carbamoyl-L-aspartate <=> (S)-Dihydroorotate. (S)-Dihydroorotate + H2O <=> N-Carbamoyl-L-aspartate (R01993, EC 3.5.2.3). Catalysed by carbamoyl-phosphate synthase / aspartate carbamoyltransferase / dihydroorotase: rudimentary.
4) (S)-Dihydroorotate <=> Orotate. (S)-Dihydroorotate + Quinone <=> Orotate + Hydroquinone (R01868, EC 1.3.5.2). Catalysed by dihydroorotate dehydrogenase: Dhod (120961597).
5) Orotate + 5-Phospho-alpha-D-ribose 1-diphosphate <=> Orotidine 5'-phosphate. Orotidine 5'-phosphate + Diphosphate <=> Orotate + 5-Phospho-alpha-D-ribose 1-diphosphate (R01870, EC 2.4.2.10). Catalysed by uridine monophosphate synthetase: r-l (120947231).
6) Orotidine 5'-phosphate <=> UMP. Orotidine 5'-phosphate <=> UMP + CO2 (R00965, EC 4.1.1.23). Catalysed by uridine monophosphate synthetase: r-l.

Reaction sequence 69 (genes listed for only part of it):
1) (25S)-3alpha,7alpha,12alpha-Trihydroxy-5beta-cholestan-26-oyl-CoA <=> (24E)-3alpha,7alpha,12alpha-Trihydroxy-5beta-cholest-24-enoyl-CoA. Reaction R08735.
2) (24E)-3alpha,7alpha,12alpha-Trihydroxy-5beta-cholest-24-enoyl-CoA <=> (24R,25R)-3alpha,7alpha,12alpha,24-Tetrahydroxy-5beta-cholestanoyl-CoA. (24R,25R)-3alpha,7alpha,12alpha,24-Tetrahydroxy-5beta-cholestanoyl-CoA <=> (24E)-3alpha,7alpha,12alpha-Trihydroxy-5beta-cholest-24-enoyl-CoA + H2O (R04813, EC 4.2.1.107). Catalysed by (3R)-3-hydroxyacyl-CoA dehydrogenase / 3a,7a,12a-trihydroxy-5b-cholest-24-enoyl-CoA hydratase / enoyl-CoA hydratase 2: 120955687.
3) (24R,25R)-3alpha,7alpha,12alpha,24-Tetrahydroxy-5beta-cholestanoyl-CoA <=> 3alpha,7alpha,12alpha-Trihydroxy-5beta-24-oxocholestanoyl-CoA. (24R,25R)-3alpha,7alpha,12alpha,24-Tetrahydroxy-5beta-cholestanoyl-CoA + NAD+ <=> 3alpha,7alpha,12alpha-Trihydroxy-5beta-24-oxocholestanoyl-CoA + NADH + H+ (R04812, EC 1.1.1.-). Catalysed by (3R)-3-hydroxyacyl-CoA dehydrogenase / 3a,7a,12a-trihydroxy-5b-cholest-24-enoyl-CoA hydratase / enoyl-CoA hydratase 2: 120955687.
4) 3alpha,7alpha,12alpha-Trihydroxy-5beta-24-oxocholestanoyl-CoA <=> Choloyl-CoA. Propanoyl-CoA + Choloyl-CoA <=> CoA + 3alpha,7alpha,12alpha-Trihydroxy-5beta-24-oxocholestanoyl-CoA (R03719, EC 2.3.1.176). Catalysed by sterol carrier protein 2: ScpX.
5) New starting compound: (25S)-3alpha,7alpha-Dihydroxy-5beta-cholestanoyl-CoA <=> (24E)-3alpha,7alpha-Dihydroxy-5beta-cholest-24-enoyl-CoA. Reaction R08740.
6) (24E)-3alpha,7alpha-Dihydroxy-5beta-cholest-24-enoyl-CoA <=> (24R,25R)-3alpha,7alpha,24-Trihydroxy-5beta-cholestanoyl-CoA. (24E)-3alpha,7alpha-Dihydroxy-5beta-cholest-24-enoyl-CoA + H2O <=> (24R,25R)-3alpha,7alpha,24-Trihydroxy-5beta-cholestanoyl-CoA (R04809, EC 4.2.1.107). Catalysed by (3R)-3-hydroxyacyl-CoA dehydrogenase / 3a,7a,12a-trihydroxy-5b-cholest-24-enoyl-CoA hydratase / enoyl-CoA hydratase 2: 120955687.
7) (24R,25R)-3alpha,7alpha,24-Trihydroxy-5beta-cholestanoyl-CoA <=> 3alpha,7alpha-Dihydroxy-5beta-24-oxocholestanoyl-CoA. (24R,25R)-3alpha,7alpha,24-Trihydroxy-5beta-cholestanoyl-CoA + NAD+ <=> 3alpha,7alpha-Dihydroxy-5beta-24-oxocholestanoyl-CoA + NADH + H+ (R04810, EC 1.1.1.-). Catalysed by (3R)-3-hydroxyacyl-CoA dehydrogenase / 3a,7a,12a-trihydroxy-5b-cholest-24-enoyl-CoA hydratase / enoyl-CoA hydratase 2: 120955687.
8) 3alpha,7alpha-Dihydroxy-5beta-24-oxocholestanoyl-CoA <=> Chenodeoxycholoyl-CoA. Propanoyl-CoA + Chenodeoxycholoyl-CoA <=> CoA + 3alpha,7alpha-Dihydroxy-5beta-24-oxocholestanoyl-CoA (R04811, EC 2.3.1.176). Catalysed by sterol carrier protein 2: ScpX.

Reaction sequence 70 (genes listed for only part of it):
1) L-Glutamyl-tRNA(Glu) <=> (S)-4-Amino-5-oxopentanoate. Reaction R04109.
2) (S)-4-Amino-5-oxopentanoate <=> 5-Aminolevulinate. Reaction R02272.
3) 5-Aminolevulinate <=> Porphobilinogen. Reaction R00036 (120956502), as in step 2 of reaction sequence 15.
4) Porphobilinogen <=> Hydroxymethylbilane. Reaction R00084 (l(3)02640), as in step 3 of reaction sequence 15.
5) Hydroxymethylbilane <=> Uroporphyrinogen III. Reaction R03165 (120955562), as in step 4 of reaction sequence 15.
6) Uroporphyrinogen III <=> Coproporphyrinogen III. Reaction R03197 (Urod), as in step 5 of reaction sequence 15.
7) Coproporphyrinogen III <=> Coproporphyrin III. Coproporphyrinogen III + 3 Oxygen <=> Coproporphyrin III + 3 Hydrogen peroxide (R04178, EC 1.3.3.15). Catalysed by protoporphyrinogen/coproporphyrinogen III oxidase: Ppox.
8) Coproporphyrin III <=> Fe-coproporphyrin III. Fe-coproporphyrin III + 2 H+ <=> Coproporphyrin III + Fe2+ (R11329, EC 4.99.1.9). Catalysed by protoporphyrin/coproporphyrin ferrochelatase: FeCH.
9) Fe-coproporphyrin III <=> Heme. Reaction R11522.

Reaction sequence 71 (genes listed for only part of it):
1) 4-Hydroxybenzoate + all-trans-Polyprenyl diphosphate <=> 4-Hydroxy-3-polyprenylbenzoate. all-trans-Polyprenyl diphosphate + 4-Hydroxybenzoate <=> 4-Hydroxy-3-polyprenylbenzoate + Diphosphate (R05000, EC 2.5.1.39). Catalysed by 4-hydroxybenzoate polyprenyltransferase: Coq2 (120951113).
2) 4-Hydroxy-3-polyprenylbenzoate <=> 3,4-Dihydroxy-5-polyprenylbenzoate. 4-Hydroxy-3-polyprenylbenzoate + 2 Reduced [2Fe-2S] ferredoxin + Oxygen + 2 H+ <=> 3,4-Dihydroxy-5-polyprenylbenzoate + 2 Oxidized [2Fe-2S] ferredoxin + H2O (R08770, EC 1.14.15.45). Catalysed by 4-hydroxy-3-polyprenylbenzoate 5-hydroxylase / 2-methoxy-6-polyprenylphenol 4-hydroxylase: Coq6 (120952377).
3) 3,4-Dihydroxy-5-polyprenylbenzoate <=> 3-Methoxy-4-hydroxy-5-polyprenylbenzoate. 3,4-Dihydroxy-5-polyprenylbenzoate + S-Adenosyl-L-methionine <=> 3-Methoxy-4-hydroxy-5-polyprenylbenzoate + S-Adenosyl-L-homocysteine (R08771, EC 2.1.1.114). Catalysed by polyprenyldihydroxybenzoate methyltransferase / 3-demethylubiquinol 3-O-methyltransferase: 120957077, Coq3 (120958582).
4) 3-Methoxy-4-hydroxy-5-polyprenylbenzoate <=> 2-Polyprenyl-6-methoxyphenol. Reaction R08772.
5) 2-Polyprenyl-6-methoxyphenol <=> 2-Methoxy-6-all-trans-polyprenyl-1,4-benzoquinol. 2-Polyprenyl-6-methoxyphenol + 2 Reduced [2Fe-2S] ferredoxin + Oxygen + 2 H+ <=> 2-Methoxy-6-all-trans-polyprenyl-1,4-benzoquinol + 2 Oxidized [2Fe-2S] ferredoxin + H2O (R13426, EC 1.14.15.46). Catalysed by 4-hydroxy-3-polyprenylbenzoate 5-hydroxylase / 2-methoxy-6-polyprenylphenol 4-hydroxylase: Coq6.
6) 2-Methoxy-6-all-trans-polyprenyl-1,4-benzoquinol <=> 5-Methoxy-2-methyl-3-(all-trans-polyprenyl)benzene-1,4-diol. S-Adenosyl-L-methionine + 2-Methoxy-6-all-trans-polyprenyl-1,4-benzoquinol <=> S-Adenosyl-L-homocysteine + 5-Methoxy-2-methyl-3-(all-trans-polyprenyl)benzene-1,4-diol (R09737, EC 2.1.1.201). Catalysed by 2-methoxy-6-polyprenyl-1,4-benzoquinol methylase: Coq5 (120958746), 120958756.
7) 5-Methoxy-2-methyl-3-(all-trans-polyprenyl)benzene-1,4-diol => 2-Polyprenyl-3-methyl-6-methoxy-1,4-benzoquinone. Reaction R13456.
8) 2-Polyprenyl-3-methyl-6-methoxy-1,4-benzoquinone <=> 2-Polyprenyl-3-methyl-5-hydroxy-6-methoxy-1,4-benzoquinone. Reaction R13408.
9) 2-Polyprenyl-3-methyl-5-hydroxy-6-methoxy-1,4-benzoquinone <=> Ubiquinone. 2-Polyprenyl-3-methyl-5-hydroxy-6-methoxy-1,4-benzoquinone + S-Adenosyl-L-methionine <=> Ubiquinone + S-Adenosyl-L-homocysteine (R08781, EC 2.1.1.64). Catalysed by polyprenyldihydroxybenzoate methyltransferase / 3-demethylubiquinol 3-O-methyltransferase: 120957077, Coq3.

Reaction sequence 72 (genes listed for only part of it):
1) (GlcNAc)3 (Man)5 (Asn)1 <=> (GlcNAc)3 (Man)3 (Asn)1. G00013 + 2 H2O <=> G00014 + 2 alpha-D-Mannose (R05984, EC 3.2.1.114). Catalysed by alpha-mannosidase II: alpha-Man-IIa (120949537).
2) (GlcNAc)3 (Man)3 (Asn)1 <=> (GlcNAc)4 (Man)3 (Asn)1. UDP-N-acetyl-D-glucosamine + G00014 <=> UDP + G00015 (R05985, EC 2.4.1.143). Catalysed by alpha-1,6-mannosyl-glycoprotein beta-1,2-N-acetylglucosaminyltransferase: Mgat2 (120951822).
3) (GlcNAc)4 (Man)3 (Asn)1 <=> (GlcNAc)5 (Man)3 (Asn)1. UDP-N-acetyl-D-glucosamine + G00015 <=> UDP + G00019 (R05986, EC 2.4.1.144). Catalysed by beta-1,4-mannosyl-glycoprotein beta-1,4-N-acetylglucosaminyltransferase: 120958826.
4) From the product of step 2: (GlcNAc)4 (Man)3 (Asn)1 <=> (GlcNAc)5 (Man)3 (Asn)1. UDP-N-acetyl-D-glucosamine + G00015 <=> UDP + G00020 (R05987, EC 2.4.1.145). Catalysed by alpha-1,3-mannosylglycoprotein beta-1,4-N-acetylglucosaminyltransferase A/B: Mgat4a (120949981).
5) (GlcNAc)5 (Man)3 (Asn)1 <=> (GlcNAc)6 (Man)3 (Asn)1. Reaction R05991.
6) (GlcNAc)6 (Man)3 (Asn)1 <=> (GlcNAc)7 (Man)3 (Asn)1. Reaction R05992.
7) From the product of step 2: (GlcNAc)4 (Man)3 (Asn)1 <=> Core fucose. GDP-L-fucose + G00015 <=> GDP + Core fucose (R05988, EC 2.4.1.68). Catalysed by glycoprotein 6-alpha-L-fucosyltransferase: FucT6 (120951465).
8) Core fucose <=> (Gal)2 (GlcNAc)4 (LFuc)1 (Man)3 (Asn)1. Reaction R05989.
9) (Gal)2 (GlcNAc)4 (LFuc)1 (Man)3 (Asn)1 <=> DS 3. Reaction R05990.

Reaction sequence 73 (genes listed for only part of it):
1) L-Tryptophan <=> L-Formylkynurenine. L-Tryptophan + Oxygen <=> L-Formylkynurenine (R00678, EC 1.13.11.11). Catalysed by tryptophan 2,3-dioxygenase: vermilion (120948234).
2) L-Formylkynurenine <=> L-Kynurenine. L-Formylkynurenine + H2O <=> Formate + L-Kynurenine (R01959, EC 3.5.1.9). Catalysed by arylformamidase: 120956615.
3) L-Kynurenine <=> 3-Hydroxy-L-kynurenine. L-Kynurenine + Oxygen + NADPH + H+ <=> 3-Hydroxy-L-kynurenine + NADP+ + H2O (R01960, EC 1.14.13.9). Catalysed by kynurenine 3-monooxygenase: cn (120947932).
4) 3-Hydroxy-L-kynurenine <=> 3-Hydroxyanthranilate. Reaction R02668.
5) 3-Hydroxyanthranilate <=> 2-Amino-3-carboxymuconate semialdehyde. Reaction R02665.
6) 2-Amino-3-carboxymuconate semialdehyde <=> Quinolinate. Quinolinate + H2O <=> 2-Amino-3-carboxymuconate semialdehyde (R04293). Non-enzymatic.
7) Quinolinate <=> Nicotinate D-ribonucleotide. Reaction R03348.
8) Nicotinate D-ribonucleotide <=> Deamino-NAD+. ATP + Nicotinate D-ribonucleotide <=> Diphosphate + Deamino-NAD+ (R03005, EC 2.7.7.1, 2.7.7.18). Catalysed by nicotinamide mononucleotide adenylyltransferase: Nmnat (120956503).
9) Deamino-NAD+ <=> NAD+. ATP + Deamino-NAD+ + L-Glutamine + H2O <=> AMP + Diphosphate + NAD+ + L-Glutamate (R00257, EC 6.3.5.1). Catalysed by NAD+ synthase (glutamine-hydrolysing): Nadsyn (120959055).

Reaction sequence 74 (genes listed for only part of it):
1) trans,trans-Farnesyl diphosphate <=> (2E,6E)-Farnesol. trans,trans-Farnesyl diphosphate + 2 H2O <=> (2E,6E)-Farnesol + 2 Orthophosphate (R08144, EC 3.1.3.-). Catalysed by farnesyl diphosphate phosphatase: 120954928, 120956031, 120960757, 120961056.
2) (2E,6E)-Farnesol <=> 2-trans,6-trans-Farnesal. (2E,6E)-Farnesol + NADP+ <=> 2-trans,6-trans-Farnesal + NADPH + H+ (R03264, EC 1.1.1.216). Catalysed by NADP+-dependent farnesol dehydrogenase: 120951265, 120953739, 120953741, 120953742, 120953743, 120957880.
3) 2-trans,6-trans-Farnesal <=> Farnesoic acid. 2-trans,6-trans-Farnesal + NAD+ + H2O <=> Farnesoic acid + NADH + H+ (R08146, EC 1.2.1.3). Catalysed by aldehyde dehydrogenase (NAD+): Aldh, 120950343, 120955602.
4) Farnesoic acid <=> Methyl farnesoate. Farnesoic acid + S-Adenosyl-L-methionine <=> Methyl farnesoate + S-Adenosyl-L-homocysteine (R08147, EC 2.1.1.325). Catalysed by juvenile hormone-III synthase: jhamt (120949713).
5) Methyl farnesoate <=> Juvenile hormone III. Reaction R08148.
6) From the product of step 3: Farnesoic acid <=> Juvenile hormone III acid. Reaction R10925.
7) Juvenile hormone III acid <=> Juvenile hormone III. Juvenile hormone III acid + S-Adenosyl-L-methionine <=> Juvenile hormone III + S-Adenosyl-L-homocysteine (R08151, EC 2.1.1.325). Catalysed by juvenile hormone-III synthase: jhamt.

Reaction sequence 75 (genes listed for only part of it):
1) L-Tyrosine <=> 3,4-Dihydroxy-L-phenylalanine. L-Tyrosine + Oxygen <=> 3,4-Dihydroxy-L-phenylalanine + H2O (R00731, EC 1.14.18.1). Catalysed by tyrosinase: 120947481, 120947482, 120947981, 120951745. Alternatively: Tetrahydrobiopterin + L-Tyrosine + Oxygen <=> 3,4-Dihydroxy-L-phenylalanine + Dihydrobiopterin + H2O (R01815, EC 1.14.16.2). Catalysed by tyrosine 3-monooxygenase: ple (120949126).
2) 3,4-Dihydroxy-L-phenylalanine <=> Dopamine. 3,4-Dihydroxy-L-phenylalanine <=> Dopamine + CO2 (R02080, EC 4.1.1.28). Catalysed by aromatic-L-amino-acid/L-tryptophan decarboxylase: 120957195.
3) Dopamine <=> L-Noradrenaline. Dopamine + 2 Ascorbate + Oxygen <=> L-Noradrenaline + 2 Monodehydroascorbate + H2O (R02535, EC 1.14.17.1). Catalysed by dopamine beta-monooxygenase: Tbh (120959168).
4) L-Noradrenaline <=> L-Adrenaline. Reaction R02533.

Reaction sequence 76 (genes listed for only part of it):
1) (Glc)3 (GlcNAc)2 (Man)9 (Asn)1 <=> (Glc)2 (GlcNAc)2 (Man)9 (Asn)1. Reaction R05979.
2) (Glc)2 (GlcNAc)2 (Man)9 (Asn)1 <=> (Glc)1 (GlcNAc)2 (Man)9 (Asn)1. H2O + G00171 <=> D-Glucose + G00010 (R05980, EC 3.2.1.207). Catalysed by mannosyl-oligosaccharide alpha-1,3-glucosidase: GCS2alpha (120949822).
3) (Glc)1 (GlcNAc)2 (Man)9 (Asn)1 <=> (GlcNAc)2 (Man)9 (Asn)1. H2O + G00010 <=> D-Glucose + G00011 (R05981, EC 3.2.1.207). Catalysed by mannosyl-oligosaccharide alpha-1,3-glucosidase: GCS2alpha.
4) (GlcNAc)2 (Man)9 (Asn)1 <=> (GlcNAc)2 (Man)8 (Asn)1. H2O + G00011 <=> D-Mannose + G10694 (R06722, EC 3.2.1.209). Catalysed by endoplasmic reticulum Man9GlcNAc2 1,2-alpha-mannosidase: alpha-Man-Ib (120961362).
5) (GlcNAc)2 (Man)8 (Asn)1 <=> (GlcNAc)2 (Man)5 (Asn)1. G10694 + 3 H2O <=> G00012 + 3 D-Mannose (R12479, EC 3.2.1.113). Catalysed by mannosyl-oligosaccharide alpha-1,2-mannosidase: alpha-Man-Ia (120949019).

Reaction sequence 77 (genes listed for only part of it):
1) Keratan sulfate <=> (Gal)2 (GlcNAc)2 (S)3. Reaction R07805.
2) (Gal)2 (GlcNAc)2 (S)3 <=> (Gal)2 (GlcNAc)2 (S)2. Reaction R07806.
3) (Gal)2 (GlcNAc)2 (S)2 <=> (Gal)1 (GlcNAc)2 (S)2. G01977 + H2O <=> G13073 + D-Galactose (R07807, EC 3.2.1.23). Catalysed by beta-galactosidase: 120950311, 120950312, 120950313.
4) (Gal)1 (GlcNAc)2 (S)2 <=> (Gal)1 (GlcNAc)2 (S)1. G13073 + H2O <=> G13074 + Sulfate (R07808, EC 3.1.6.14). Catalysed by N-acetylglucosamine-6-sulfatase: 120950685.
5) (Gal)1 (GlcNAc)2 (S)1 <=> (Gal)1 (GlcNAc)1 (S)1. G13074 + H2O <=> G01391 + N-Acetyl-D-glucosamine (R07809, EC 3.2.1.52). Catalysed by hexosaminidase: Hexo1 (120948676), 120948884, 120957380.
  Alternative to steps 4-5: (Gal)1 (GlcNAc)2 (S)2 <=> (Gal)1 (GlcNAc)1 (S)1. G13073 + H2O <=> G01391 + N-Acetyl-D-glucosamine 6-sulfate (R07810, EC 3.2.1.52). Catalysed by hexosaminidase: Hexo1, 120948884, 120957380.

Reaction sequence 78:
1) Octanoyl-[acp] <=> [Lipoyl-carrier protein E2]-N6-octanoyl-L-lysine. Octanoyl-[acp] + Lipoyl-carrier protein E2 <=> [Lipoyl-carrier protein E2]-N6-octanoyl-L-lysine + Acyl-carrier protein (R12427, EC 2.3.1.181). Catalysed by lipoyltransferase 1: Lipt1.
2) [Lipoyl-carrier protein E2]-N6-octanoyl-L-lysine <=> Enzyme N6-(dihydrolipoyl)lysine. [Lipoyl-carrier protein E2]-N6-octanoyl-L-lysine + [Fe-S] cluster scaffold protein carrying a [4Fe-4S]2+ cluster + 2 S-Adenosyl-L-methionine + 2 Reduced [2Fe-2S] ferredoxin + 8 H+ <=> Enzyme N6-(dihydrolipoyl)lysine + [Fe-S] cluster scaffold protein + 2 Hydrogen sulfide + 4 Fe2+ + 2 L-Methionine + 2 5'-Deoxyadenosine + 2 Oxidized [2Fe-2S] ferredoxin (R12423, EC 2.8.1.8). Catalysed by lipoyl synthase: Las.
3) From the substrate of step 1: Octanoyl-[acp] <=> [Glycine cleavage system H]-N6-octanoyl-L-lysine. Reaction R12428 (Lipt2), as in step 1 of reaction sequence 53.
4) [Glycine cleavage system H]-N6-octanoyl-L-lysine <=> Dihydrolipoylprotein. Reaction R12424 (Las), as in step 2 of reaction sequence 53.

Reaction sequence 79 (genes listed for only part of it):
1) Ammonia <=> L-Glutamine. ATP + L-Glutamate + Ammonia <=> ADP + Orthophosphate + L-Glutamine (R00253, EC 6.3.1.2). Catalysed by glutamine synthetase: Gs2 (120949061), 120955971.
2) L-Glutamine <=> Carbamoyl phosphate. Reaction R00575 (rudimentary), as in step 1 of reaction sequence 68.
3) Carbamoyl phosphate <=> L-Citrulline. Reaction R01398.
4) L-Citrulline <=> N-(L-Arginino)succinate. ATP + L-Citrulline + L-Aspartate <=> AMP + Diphosphate + N-(L-Arginino)succinate (R01954, EC 6.3.4.5). Catalysed by argininosuccinate synthase: Ass (120947250).
5) N-(L-Arginino)succinate <=> L-Arginine. N-(L-Arginino)succinate <=> Fumarate + L-Arginine (R01086, EC 4.3.2.1). Catalysed by argininosuccinate lyase: Argl (120958958).
6) L-Arginine <=> CO2 + Ammonia. Reaction R13308.

The pathway described above: Metabolic pathways - Anopheles coluzzii
KEGG pathway acoz01100
